Pathway: Novobiocin biosynthesis - Sphingomonas sp. FARSPH
KEGG pathway sphf00401
Organism: Sphingomonas sp. FARSPH (Prokaryotes > Bacteria > Alphaproteobacteria > Sphingomonas)
Genes are placed on KEGG's reference pathway by orthology. The organism may not use every step.
Class: Metabolism > Biosynthesis of other secondary metabolites

## Reactions
* L-Tyrosine <=> 3-(4-Hydroxyphenyl)pyruvate. L-Tyrosine + 2-Oxoglutarate <=> 3-(4-Hydroxyphenyl)pyruvate + L-Glutamate (R00734, EC 2.6.1.1, 2.6.1.9). Catalysed by aspartate aminotransferase: DM480_07385; histidinol-phosphate aminotransferase: DM480_06315.
* Prephenate => 3-(4-Hydroxyphenyl)pyruvate. Prephenate + NAD+ <=> 3-(4-Hydroxyphenyl)pyruvate + CO2 + NADH + H+ (R01728, EC 1.3.1.12). Catalysed by cyclohexadieny/prephenate dehydrogenase: DM480_06320.
